Reactions with no subsystem in Bacteroides eggerthii (metagenomic species pangenome msp_0036) (part 2 of 3)
Subsystem of Gut microbiome atlas model msp_0036, a genome-scale metabolic model of Bacteroides eggerthii (metagenomic species pangenome msp_0036). It holds 513 reactions.

reaction | equation | compartment | EC | gene rule | PMID
D-Mannose-6-phosphate ketol-isomerase | D-mannose-6-phosphate ⇌ D-fructose-6-phosphate | cytosol | 5.3.1.8 | - | -
Pyrophosphate:D-fructose-6-phosphate 1-phosphotransferase | PPi + D-fructose-6-phosphate → Phosphate + H+ + D-fructose-1,6-bisphosphate | cytosol | 2.7.1.90 | - | -
D-Glucose-6-phosphate ketol-isomerase | D-glucose-6-phosphate ⇌ D-fructose-6-phosphate | cytosol | 5.3.1.9 | - | -
trans-1,2-dihydrobenzene-1,2-diol:NADP+ oxidoreductase | NADP + trans-1,2-Dihydrobenzene-1,2-diol → NADPH + H+ + Catechol | cytosol | 1.3.1.20 | - | -
1L-myo-Inositol-1-phosphate lyase (isomerizing) | Inositol 1-phosphate ⇌ D-glucose-6-phosphate | cytosol | 5.5.1.4 | - | -
Glycerophosphodiester glycerophosphohydrolase | H2O + Glycerophosphodiester → Alcohol + Glycerol-3-phosphate | cytosol | 3.1.4.46 | - | -
thiol-containing-reductant:hydroperoxide oxidoreductase | H2O + Alcohol + R-S-S-R → 2 RSH + ROOH | cytosol | 1.11.1.15 | - | -
thiol-containing-reductant:hydroperoxide oxidoreductase | 2 RSH + ROOH ⇌ H2O + ROH + R-S-S-R | cytosol | 1.11.1.15 | - | -
G3POA_BS | Glycerol-3-phosphate + 0.1 Palmitoyl-CoA + 0.03 strcoa + 0.03 Myristoyl-CoA + 0.07 fa11coa + 0.17 fa12coa + 0.01 fa1coa + 0.2 fa3coa + 0.34 fa4coa + 0.05 fa6coa ⇌ CoA + 0.01 1ag3p_BS | cytosol | 2.3.1.15 | - | -
glycerol-3-phosphate O-acyltransferase | Glycerol-3-phosphate + 0.1 Palmitoyl-CoA + 0.03 strcoa + 0.03 Myristoyl-CoA + 0.07 Iso-C17:0 CoA + 0.17 Anteiso-C17:0 CoA + 0.01 Iso-C14:0 CoA + 0.2 Iso-C15:0 CoA + 0.34 Anteiso-C15:0 CoA + 0.05 Iso-C16:0 CoA ⇌ CoA + 0.01 1ag3p_BS | cytosol | 2.3.1.15 | - | -
glycerol-3-phosphate acyltransferase (C12:0) | Glycerol-3-phosphate + Dodecanoyl-ACP → ACP + 1-dodecanoyl-sn-glycerol 3-phosphate | cytosol | 2.3.1.15 | - | -
1-tetradec-7-enoyl-sn-glycerol 3-phosphate O-acyltransferase (n-C14:1) | Tetradecenoyl-ACP + 1-tetradec-7-enoyl-sn-glycerol 3-phosphate ⇌ ACP + 1,2-ditetradec-7-enoyl-sn-glycerol 3-phosphate | cytosol | 2.3.1.51 | - | -
1-octadec-7-enoyl-sn-glycerol 3-phosphate O-acyltransferase (n-C18:1) | Octadecenoyl-ACP + 1-octadec-11-enoyl-sn-glycerol 3-phosphate ⇌ ACP + 1,2-dioctadec-11-enoyl-sn-glycerol 3-phosphate | cytosol | 2.3.1.51 | - | -
glycerol-3-phosphate acyltransferase (C14:1) | Glycerol-3-phosphate + Tetradecenoyl-ACP ⇌ ACP + 1-tetradec-7-enoyl-sn-glycerol 3-phosphate | cytosol | 2.3.1.15 | - | -
glycerol-3-phosphate acyltransferase (C18:1) | Glycerol-3-phosphate + Octadecenoyl-ACP ⇌ ACP + 1-octadec-11-enoyl-sn-glycerol 3-phosphate | cytosol | 2.3.1.15 | - | -
1-tetradecanoyl-sn-glycerol 3-phosphate O-acyltransferase (n-C12:0) | Dodecanoyl-ACP + 1-dodecanoyl-sn-glycerol 3-phosphate → ACP + 1,2-didodecanoyl-sn-glycerol 3-phosphate | cytosol | 2.3.1.51 | - | -
glycerol-3-phosphate acyltransferase (C14:0) | Glycerol-3-phosphate + Myristoyl-ACP → ACP + 1-tetradecanoyl-sn-glycerol 3-phosphate | cytosol | 2.3.1.15 | - | -
1-tetradecanoyl-sn-glycerol 3-phosphate O-acyltransferase (n-C14:0) | Myristoyl-ACP + 1-tetradecanoyl-sn-glycerol 3-phosphate → ACP + 1,2-ditetradecanoyl-sn-glycerol 3-phosphate | cytosol | 2.3.1.51 | - | -
myristoyl-1-acylglycerol-3-phosphate O-acyltransferase | Myristoyl-CoA + 1-tetradecanoyl-sn-glycerol 3-phosphate → CoA + 1,2-ditetradecanoyl-sn-glycerol 3-phosphate | cytosol | 2.3.1.51 | - | -
glycerol-3-phosphate acyltransferase (C16:0) | Glycerol-3-phosphate + Palmitoyl-ACP → ACP + 1-hexadecanoyl-sn-glycerol 3-phosphate | cytosol | 2.3.1.15 | - | -
1-hexadecanoyl-sn-glycerol 3-phosphate O-acyltransferase (n-C16:0) | Palmitoyl-ACP + 1-hexadecanoyl-sn-glycerol 3-phosphate → ACP + 1,2-dihexadecanoyl-sn-glycerol 3-phosphate | cytosol | 2.3.1.51 | - | -
palmitoyl-1-acylglycerol-3-phosphate O-acyltransferase | Palmitoyl-CoA + 1-hexadecanoyl-sn-glycerol 3-phosphate → CoA + 1,2-dihexadecanoyl-sn-glycerol 3-phosphate | cytosol | 2.3.1.51 | - | -
glycerol-3-phosphate acyltransferase (C16:1) | Glycerol-3-phosphate + Hexadecenoyl-ACP → ACP + 1-hexadec-9-enoyl-sn-glycerol 3-phosphate | cytosol | 2.3.1.15 | - | -
1-hexadec-7-enoyl-sn-glycerol 3-phosphate O-acyltransferase (n-C16:1) | Hexadecenoyl-ACP + 1-hexadec-9-enoyl-sn-glycerol 3-phosphate → ACP + 1,2-dihexadec-9-enoyl-sn-glycerol 3-phosphate | cytosol | 2.3.1.51 | - | -
glycerol-3-phosphate acyltransferase (C18:0) | Glycerol-3-phosphate + Octadecanoyl-ACP → ACP + 1-octadecanoyl-sn-glycerol 3-phosphate | cytosol | 2.3.1.15 | - | -
1-octadecanoyl-sn-glycerol 3-phosphate O-acyltransferase (n-C18:0) | Octadecanoyl-ACP + 1-octadecanoyl-sn-glycerol 3-phosphate → ACP + 1,2-dioctadecanoyl-sn-glycerol 3-phosphate | cytosol | 2.3.1.51 | - | -
stearoyl-1-acylglycerol-3-phosphate O-acyltransferase | strcoa + 1-octadecanoyl-sn-glycerol 3-phosphate → CoA + 1,2-dioctadecanoyl-sn-glycerol 3-phosphate | cytosol | 2.3.1.51 | - | -
palmitoyl-glycerol-3-phosphate O-acyltransferase | Glycerol-3-phosphate + Palmitoyl-CoA → CoA + 1-hexadecanoyl-sn-glycerol 3-phosphate | cytosol | 2.3.1.15 | - | -
myristoyl-glycerol-3-phosphate O-acyltransferase | Glycerol-3-phosphate + Myristoyl-CoA → CoA + 1-tetradecanoyl-sn-glycerol 3-phosphate | cytosol | 2.3.1.15 | - | -
isoheptadecanoyl-glycerol-3-phosphate O-acyltransferase | Glycerol-3-phosphate + fa11coa → CoA + 1-isoheptadecanoyl-sn-glycerol 3-phosphate | cytosol | 2.3.1.15 | - | -
isoheptadecanoyl-1-acylglycerol-3-phosphate O-acyltransferase | fa11coa + 1-isoheptadecanoyl-sn-glycerol 3-phosphate → CoA + 1,2-diisoheptadecanoyl-sn-glycerol 3-phosphate | cytosol | 2.3.1.51 | - | -
anteisoheptadecanoyl-glycerol-3-phosphate O-acyltransferase | Glycerol-3-phosphate + fa12coa → CoA + 1-anteisoheptadecanoyl-sn-glycerol 3-phosphate | cytosol | 2.3.1.15 | - | -
anteisoheptadecanoyl-1-acylglycerol-3-phosphate O-acyltransferase | fa12coa + 1-anteisoheptadecanoyl-sn-glycerol 3-phosphate → CoA + 1,2-dianteisoheptadecanoyl-sn-glycerol 3-phosphate | cytosol | 2.3.1.51 | - | -
isotetradecanoyl-glycerol-3-phosphate O-acyltransferase | Glycerol-3-phosphate + fa1coa → CoA + 1-isotetradecanoyl-sn-glycerol 3-phosphate | cytosol | 2.3.1.15 | - | -
isotetradecanoyl-1-acylglycerol-3-phosphate O-acyltransferase | fa1coa + 1-isotetradecanoyl-sn-glycerol 3-phosphate → CoA + 1,2-diisotetradecanoyl-sn-glycerol 3-phosphate | cytosol | 2.3.1.51 | - | -
isopentadecanoyl-glycerol-3-phosphate O-acyltransferase | Glycerol-3-phosphate + fa3coa → CoA + 1-isopentadecanoyl-sn-glycerol 3-phosphate | cytosol | 2.3.1.15 | - | -
isopentadecanoyl-1-acylglycerol-3-phosphate O-acyltransferase | fa3coa + 1-isopentadecanoyl-sn-glycerol 3-phosphate → CoA + 1,2-diisopentadecanoyl-sn-glycerol 3-phosphate | cytosol | 2.3.1.51 | - | -
anteisopentadecanoyl-glycerol-3-phosphate O-acyltransferase | Glycerol-3-phosphate + fa4coa → CoA + 1-anteisopentadecanoyl-sn-glycerol 3-phosphate | cytosol | 2.3.1.15 | - | -
anteisopentadecanoyl-1-acylglycerol-3-phosphate O-acyltransferase | fa4coa + 1-anteisopentadecanoyl-sn-glycerol 3-phosphate → CoA + 1,2-dianteisopentadecanoyl-sn-glycerol 3-phosphate | cytosol | 2.3.1.51 | - | -
isohexadecanoyl-glycerol-3-phosphate O-acyltransferase | Glycerol-3-phosphate + fa6coa → CoA + 1-isohexadecanoyl-sn-glycerol 3-phosphate | cytosol | 2.3.1.15 | - | -
isohexadecanoyl-1-acylglycerol-3-phosphate O-acyltransferase | fa6coa + 1-isohexadecanoyl-sn-glycerol 3-phosphate → CoA + 1,2-diisohexadecanoyl-sn-glycerol 3-phosphate | cytosol | 2.3.1.51 | - | -
Glycerone phosphate phosphohydrolase (alkaline optimum) | H2O + Glycerone-phosphate → Phosphate + H+ + Glycerone | cytosol | 3.1.3.1 | - | -
Dethiobiotin:sulfur sulfurtransferase | 2 S + Dethiobiotin → BIOT + H2S | cytosol | 2.8.1.6 | - | -
Biotin:apo-[acetyl-CoA:carbondioxide ligase (ADP-forming)] ligase | ATP + H+ + BIOT + Apo-[acetyl-CoA carboxylase] → PPi + AMP + Holo-[acetyl-CoA carboxylase] | cytosol | 6.3.4.15 | - | -
protein N6-(octanoyl)lysine:sulfur sulfurtransferase | 2 S-Adenosyl-L-methionine + 2 H2S + Protein N6-(octanoyl)lysine → 2 L-Methionine + 2 5'-Deoxyadenosine + Protein N6-(lipoyl)lysine | cytosol | 2.8.1.8 | - | -
Formate acetyltransferase-glycine | S-Adenosyl-L-methionine + Dihydroflavodoxin + [Formate C-acetyltransferase]-glycine ⇌ L-Methionine + 5'-Deoxyadenosine + Flavodoxin semiquinone + [Formate C-acetyltransferase]-glycin-2-yl radical | cytosol | 1.97.1.4 | - | -
L-methionine:thioredoxin-disulfide S-oxidoreductase [L-methionine | H2O + L-Methionine + trdox ⇌ trdrd + L-Methionine (R)-S-oxide | cytosol | 1.8.4.14 | - | -
APSPTi | APS + trdrd → AMP + Sulfite + trdox | cytosol | 1.8.4.10 | - | -
cysteine synthase (Thiosulfate) | H2S2O3 + O-Acetyl-L-serine + trdrd → Acetate + Sulfite + L-Cysteine + trdox | cytosol | 4.2.99.8, 2.5.1.47, 2.5.1.49 | - | -
O-Succinyl-L-homoserine succinate-lyase (adding cysteine) | Succinate + Cystathionine ⇌ L-Cysteine + O-Succinyl-L-homoserine | cytosol | 2.5.1.48, 4.2.99.9 | - | -
2'-Deoxyribonucleoside diphosphate:oxidized-thioredoxin | trdrd + Ribonucleoside diphosphate → H2O + 2'-Deoxyribonucleoside diphosphate + trdox | cytosol | 1.17.4.1 | - | -
2'-Deoxyribonucleoside triphosphate:oxydized-thioredoxin | Ribonucleoside triphosphate + trdrd → H2O + 2'-Deoxyribonucleoside triphosphate + trdox | cytosol | 1.17.4.2 | - | -
sn-Glycero-3-phospho-1-inositol glycerophosphohydrolase | H2O + sn-glycero-3-Phospho-1-inositol → Glycerol-3-phosphate + L-Inositol | cytosol | 3.1.4.44, 3.1.4.46 | - | -
Phenol sulfate sulfohydrolase | H2O + Arylsulfate → Sulfate + H+ + Phenol | cytosol | 3.1.6.1 | - | -
Sulfate adenyltransferase | H2O + ATP + GTP + Sulfate → Phosphate + PPi + GDP + APS | cytosol | 2.7.7.4 | - | -
S-(5-deoxy-D-ribos-5-yl)-L-homocysteine homocysteine-lyase | H2O + S-Ribosylhomocysteine → D-Ribose + Homocysteine | cytosol | 4.4.1.21 | - | -
citrate hydro-lyase | Citrate ⇌ Isocitrate | cytosol | 4.2.1.3 | - | -
Cellobiose 2-epimerase | CELB ⇌ D-Glucosyl-D-mannose | cytosol | 5.1.3.11 | - | -
alpha-D-Glucosiduronate glucuronohydrolase | H2O + alpha-D-Glucuronoside → Alcohol + Glucuronate | cytosol | 3.2.1.139 | - | -
Bilirubin beta-diglucuronide glucuronosohydrolase | 2 H2O + 6 H+ + Bilirubin-bisglucuronoside + Donor ⇌ 2 Glucuronate + D-Urobilinogen + Oxidized donor | cytosol | 1.-.-.-, 3.2.1.31 | - | -
Lactose 6-phosphate galactohydrolase | H2O + Lactose-6-phosphate → Phosphate + H+ + LACT | cytosol | 3.2.1.23 | - | -
Lactose galactohydrolase | H2O + LACT → D-Glucose + Galactose | cytosol | 3.2.1.108, 3.2.1.23 | - | -
xylose isomerase | D-Glucose ⇌ D-Fructose | cytosol | 5.3.1.5 | - | -
ATP:D-fructose 6-phosphotransferase | ATP + D-Fructose → ADP + D-fructose-6-phosphate | cytosol | 2.7.1.1, 2.7.1.4 | - | -
Amylomaltase (maltohexaose) | Maltose + Maltohexaose ⇌ D-Glucose + Maltoheptaose | cytosol | 2.4.1.25 | - | -
Glucokinase | ATP + D-Glucose → ADP + beta-D-Glucose 6-phosphate | cytosol | 2.7.1.2 | - | -
beta-glucosidase (methyl-alpha-D-glucoside) | H2O + alpha-Methyl-D-glucoside ⇌ D-Glucose + Methanol | cytosol | 3.2.1.21 | - | -
beta-glucosidase | H2O + beta-Methylglucoside ⇌ D-Glucose + Methanol | cytosol | 3.2.1.21 | - | -
Hydorogen-peroxide:hydrogen-peroxide oxidoreductase | H2O2 + Methanol → 2 H2O + Formaldehyde | cytosol | 1.11.1.6, 1.11.1.7 | - | -
Protein-L-glutamate-O4-methyl-ester acylhydrolase | H2O + Protein glutamate methyl ester ⇌ H+ + Methanol + Protein glutamate | cytosol | 3.1.1.61 | - | -
S-Adenosyl-L-methionine:protein-L-glutamate O-methyltransferase | S-Adenosyl-L-methionine + Protein glutamate → S-Adenosyl-homocysteine + Protein glutamate methyl ester | cytosol | 2.1.1.80 | - | -
aldose-1-epimerase | beta D-Galactose ⇌ Galactose | cytosol | 5.1.3.3 | - | -
butanoate:NAD+ delta2-oxidoreductase | NADH + H+ + 2-Butenoate → NAD + Butyrate | cytosol | 1.3.1.31 | - | -
Isomaltose 6-alpha-D-glucanohydrolase | H2O + Brachiose → 2 D-Glucose | cytosol | 3.2.1.10 | - | -
N-Acyl-O-acetylneuraminate O-acetylesterase | H2O + N-Acetyl-O-acetylneuraminate → Acetate + H+ + Neu5Ac | cytosol | 3.1.1.53 | - | -
N-Sulfo-D-glucosamine sulfohydrolase | H2O + N-Sulfo-D-glucosamine → Sulfate + GLUM | cytosol | 3.10.1.1 | - | -
Pyrimidine-5'-nucleotide phosphoribo(deoxyribo)hydrolase | H2O + Pyrimidine 5'-nucleotide → 3 H+ + ribose-5-phosphate + Pyrimidine | cytosol | 3.2.2.10 | - | -
Pyrimidine-nucleoside:orthophosphate alpha-D-ribosyltransferase | Phosphate + N-D-Ribosylpyrimidine ⇌ Pyrimidine + Ribose 1-phosphate | cytosol | 2.4.2.2 | - | -
Purine nucleoside:orthophosphate ribosyltransferase | Phosphate + H+ + Nebularine ⇌ Purine + Ribose 1-phosphate | cytosol | 2.4.2.1 | - | -
ATP:streptomycin 3''-adenylyltransferase | ATP + Streptomycin → PPi + 3''-Adenylylstreptomycin | cytosol | 2.7.7.47 | - | -
Shikimate:NADP+ 5-oxidoreductase | NADPH + H+ + 5-Dehydroshikimate → NADP + Shikimate | cytosol | 1.1.1.25 | - | -
NG,NG-Dimethyl-L-arginine dimethylamidohydrolase | H2O + NG,NG-Dimethyl-L-arginine → Citrulline + (CH3)2NH | cytosol | 3.5.3.18 | - | -
5alpha-cholestan-3-one:NADP+ delta7-oxidoreductase | NADPH + H+ + Cholestenone → NADP + 5alpha-Cholestan-3-one | cytosol | 1.3.1.22 | - | -
Hydorogen-peroxide:hydrogen-peroxide oxidoreductase | 3 O2 + 2 3-Hydroxyanthranilate → 3 H2O2 + Cinnavalininate | cytosol | 1.11.1.6 | - | -
D-O-Phosphoserine phosphohydrolase | H2O + D-O-Phosphoserine → Phosphate + H+ + D-Serine | cytosol | 3.1.3.3 | - | -
2-Propyn-1-al:NAD+ oxidoreductase | H2O + NAD + 2-Propyn-1-al → NADH + 2 H+ + Propynoate | cytosol | 1.2.1.3 | - | -
dTDPglucose 4-epimerase | dTDPglucose ⇌ dTDP-galactose | cytosol | 5.1.3.2 | - | -
2-Acetolactate methylmutase | 2-Oxo-3-hydroxyisovalerate → ALCTT | cytosol | 5.4.99.3, 1.1.1.86 | - | -
3'-Ribonucleotide phosphohydrolase | H2O + 3'-Ribonucleotide → Phosphate + H+ + Ribonucleoside | cytosol | 3.1.3.6 | - | -
Nucleoside-2',3'-cyclic-phosphate 3'-nucleotidohydrolase | H2O + 2',3'-Cyclic nucleotide → Nucleoside 3'-phosphate | cytosol | 3.1.4.16 | - | -
Hydrogen selenide:NADP+ oxidoreductase | 4 NADPH + 2 H+ + Selenite → 3 H2O + 4 NADP + Selenide | cytosol | 1.8.1.2 | - | -
Galactosylglycerol galactohydrolase | H2O + Galactosylglycerol → Glycerol + Galactose | cytosol | 3.2.1.23 | - | -
(S,S)-Butane-2,3-diol:NAD+ oxidoreductase | NAD + (S,S)-2,3-Butanediol ⇌ NADH + H+ + (S)-Acetoin | cytosol | 1.1.1.76 | - | -
Digalactosylceramide galactohydrolase | H2O + Digalactosylceramide → Galactose + Cerebroside | cytosol | 3.2.1.22 | - | -
L-Glutaminyl-peptide gamma-gluramyltransferase (cyclizing) | H+ + L-Glutaminyl-peptide → NH3 + 5-Oxoprolyl-peptide | cytosol | 2.3.2.5 | - | -
N-Acetylmuramoyl-Ala amidohydrolase | H2O + N-Acetylmuramoyl-Ala ⇌ L-Alanine + N-Acetyl-D-muramoate | cytosol | 3.5.1.28 | - | -
N-Acetylmuramoyl-Ala amidohydrolase | H2O + N-Acetylmuramoyl-Ala ⇌ L-Alanine + N-Acetylmuramate | cytosol | 3.5.1.28 | - | -
O-Succinylbenzoyl-CoA 1,4-dihydroxy-2-naphthoate-lyase | Succinylbenzoyl-CoA → CoA + 1-4-Dihydroxy-2-naphthoate | cytosol | 4.1.3.36 | - | -
Trihexosylceramide N-acetylhexosaminohydrolase | H2O + Globoside → N-Acetyl-D-chondrosamine + Trihexosylceramide | cytosol | 3.2.1.52 | - | -
3-Phospho-D-erythronate hydro-lyase | 3-Phospho-D-erythronate ⇌ H2O + Phosphoenol-4-deoxy-3-tetrulosonate | cytosol | 4.2.1.11 | - | -
(S)-4-Amino-5-oxopentanoate:NADP+ 5-oxidoreductase | NADP + Phosphate + L-Glutamate1-semialdehyde ⇌ NADPH + L-Glutamyl 1-phosphate | cytosol | 1.2.1.41 | - | -
Androstan-3alpha,17beta-diol:NAD+ oxidoreductase | NADH + H+ + Androstanolone → NAD + Androstan-3alpha,17beta-diol | cytosol | 1.1.1.53 | - | -
UDPgalactose:beta-D-galactosyl-1,4-N-acetyl-D-glucosamine | UDP-galactose + N-Acetyllactosamine ⇌ UDP + alpha-D-Galactosyl-1,3-beta-D-galactosyl-1,4-N-acetyl-D-glucosamine | cytosol | 2.4.1.87 | - | -
UDPgalactose:beta-D-galactosyl-beta-1,4-N-acetyl-D-glucosaminyl- | UDP-galactose + beta-D-Galactosyl-beta-1,4-N-acetyl-D-glucosaminylglycopeptide ⇌ UDP + alpha-D-Galactosyl-1,3-D-galactosylbeta-1,4-N-acetyglucosaminyl- glycopeptide | cytosol | 2.4.1.87 | - | -
11beta-Hydroxyandrost-4-ene-3,17-dione:NADP+ 11-oxidoreductase | NADH + H+ + Adrenosterone → NAD + 4-Androsten-11beta-ol-3,17-dione | cytosol | 1.1.1.146 | - | -
ATP:L-methione S-adenosyltransferase | H2O + ATP + Selenomethionine ⇌ Phosphate + PPi + Se-Adenosylselenomethionine | cytosol | 2.5.1.6 | - | -
dTDP-6-deoxy-L-mannose:NADP+ 4-oxidoreductase | NADPH + H+ + GDP-4-oxo-L-rhamnose → NADP + GDP-L-rhamnose | cytosol | 1.1.1.133 | - | -
rxn03282 | NAD + 5beta-Cholestane-3alpha,7alpha,26-triol ⇌ NADH + H+ + 3alpha,7alpha-Dihydroxy-5beta-cholestan-26-al | cytosol | 1.1.1.1 | - | -
3alpha,7alpha-Dihydroxy-5beta-cholestan-26-al:NAD+ oxidoreductase | H2O + NAD + 3alpha,7alpha-Dihydroxy-5beta-cholestan-26-al → NADH + 2 H+ + 3alpha,7alpha-Dihydroxy-5beta-cholestanate | cytosol | 1.2.1.3 | - | -
Tetrahydrocorticosterone:NADP+ 11-oxidoreductase | NADH + H+ + 5beta-Pregnane-3alpha,21-diol-11,20-dione → NAD + Tetrahydrocorticosterone | cytosol | 1.1.1.146 | - | -
ATP:adenylylsulfate 3'-phosphotransferase | ATP + Adenylylselenate ⇌ ADP + H+ + 3'-Phosphoadenylylselenate | cytosol | 2.7.1.25 | - | -
Se-Adenosylselenohomocysteine hydrolase | H2O + Se-Adenosylselenohomocysteine ⇌ Adenosine + Selenohomocysteine | cytosol | 3.3.1.1 | - | -
Bilirubin beta-diglucuronide glucuronosohydrolase | 2 H2O + 4 H+ + Bilirubin-bisglucuronoside → 2 Glucuronate + D-Urobilinogen | cytosol | 3.2.1.31 | - | -
Undecaprenyl-diphospho-N-acetylmuramoyl-(N-acetylglucosamine)- | ATP + NH3 + Undecaprenyl-diphospho-N-acetylmuramoyl--N-acetylglucosamine-L-ala-D-glu-meso-2-6-diaminopimeloyl-D-ala-D-ala → ADP + Phosphate + H+ + Undecaprenyl-diphospho-N-acetylmuramoyl-(N-acetylglucosamine)-L-alanyl-D-glutaminyl-meso-2,6-diaminopimeloyl-D-alanyl-D-alanine | cytosol | 6.3.1.2 | - | -
Gal-beta1->3GalNAc-beta1->4Gal-beta1->4Glc-beta1->1'Cer | H2O + GA1 → Galactose + GA2 | cytosol | 3.2.1.23 | - | -
beta-D-Galactosyl-1,4-beta-D-glucosylceramide | H2O + GA2 → N-Acetyl-D-chondrosamine + LacCer | cytosol | 3.2.1.52 | - | -
rxn03548 | trans-3-Chloro-2-propene-1-ol → 2 H+ + 3-Chloroallyl aldehyde | cytosol | 1.1.1.1 | - | -
ADPglucose:sn-glycerol-3-phosphate 2-beta-D-glucosyltransferase | H2O + 3-Chloroallyl aldehyde → 3 H+ + cis-3-Chloroacrylic acid | cytosol | 1.2.1.3 | - | -
rxn03549 | cis-3-Chloro-2-propene-1-ol → 2 H+ + 3-Chloroallyl aldehyde | cytosol | 1.1.1.1 | - | -
trans-hexaprenyltranstransferase | Isopentenyldiphosphate + all-trans-Hexaprenyl diphosphate → PPi + all-trans-Heptaprenyl diphosphate | cytosol | 2.5.1.30 | - | -
rxn12008 | Isopentenyldiphosphate + all-trans-Heptaprenyl diphosphate → PPi + Farnesylfarnesylgeraniol | cytosol | 2.5.1.- | - | -
(E)-octaprenyl-diphosphate:isopentenyl-diphosphate | Isopentenyldiphosphate + Farnesylfarnesylgeraniol → PPi + Solanesyl diphosphate | cytosol | 2.5.1.11 | - | -
(E)-nonaprenyl-diphosphate:isopentenyl-diphosphatenonaprenyltranstransferase | Isopentenyldiphosphate + Solanesyl diphosphate → PPi + all trans Decaprenyl diphosphate | cytosol | 2.5.1.- | - | -
di-trans,poly-cis-decaprenyl-diphosphate:isopentenyl-diphosphate | Isopentenyldiphosphate + all trans Decaprenyl diphosphate → PPi + Bactoprenyl diphosphate | cytosol | 2.5.1.31 | - | -
murein polymerizing transglycosylase 2 (three linked units) | Undecaprenyl-diphospho-N-acetylmuramoyl--N-acetylglucosamine-L-ala-D-glu-meso-2-6-diaminopimeloyl-D-ala-D-ala + two linked disacharide pentapeptide murein units (uncrosslinked, middle of chain) ⇌ Bactoprenyl diphosphate + three linked disacharide pentapeptide murein units (uncrosslinked, middle of chain) | cytosol | - | - | -
murein crosslinking transpeptidase 1A:(A2pm->D-ala) (periplasm) | three linked disacharide pentapeptide murein units (uncrosslinked, middle of chain) ⇌ 2 D-Alanine + three disacharide linked murein units (pentapeptide crosslinked tetrapeptide (A2pm->D-ala) tetrapeptide corsslinked tetrapeptide (A2pm->D-ala)) (middle of chain) | cytosol | - | - | -
murein D,D-carboxypeptidase (murein5px4p) (periplasm) | H2O + two disacharide linked murein units, pentapeptide crosslinked tetrapeptide (A2pm->D-ala) (middle of chain) ⇌ D-Alanine + two disacharide linked murein units, tetrapeptide corsslinked tetrapeptide (A2pm->D-ala) (middle of chain) | cytosol | 3.4.16.4 | - | -
murein D,D-carboxypeptidase (murein5px4px4p) (periplasm) | H2O + three disacharide linked murein units (pentapeptide crosslinked tetrapeptide (A2pm->D-ala) tetrapeptide corsslinked tetrapeptide (A2pm->D-ala)) (middle of chain) ⇌ D-Alanine + three disacharide linked murein units (tetrapeptide crosslinked tetrapeptide (A2pm->D-ala) & tetrapeptide corsslinked tetrapeptide (A2pm->D-ala)) (middle of chain) | cytosol | 3.4.16.4 | - | -
murein D,D-carboxypeptidase (murein5p5p) (periplasm) | H2O + two linked disacharide pentapeptide murein units (uncrosslinked, middle of chain) ⇌ D-Alanine + two linked disacharide pentapeptide and tetrapeptide murein units (uncrosslinked, middle of chain) | cytosol | 3.4.16.4 | - | -
murein D,D-carboxypeptidase (murein5p4p) (periplasm) | H2O + two linked disacharide pentapeptide and tetrapeptide murein units (uncrosslinked, middle of chain) ⇌ D-Alanine + two linked disacharide tetrapeptide murein units (uncrosslinked, middle of chain) | cytosol | 3.4.16.4 | - | -
murein D,D-carboxypeptidase (murein5p3p) (periplasm) | H2O + two linked disacharide pentapeptide and tripeptide murein units (uncrosslinked, middle of chain) ⇌ D-Alanine + two linked disacharide tetrapeptide and tripeptide murein units (uncrosslinked, middle of chain) | cytosol | 3.4.16.4 | - | -
murein L,D-carboxypeptidase (murein4p4p) (periplasm) | H2O + two linked disacharide tetrapeptide murein units (uncrosslinked, middle of chain) ⇌ D-Alanine + two linked disacharide tetrapeptide and tripeptide murein units (uncrosslinked, middle of chain) | cytosol | 3.4.17.13 | - | -
murein L,D-carboxypeptidase (murein4p3p) (periplasm) | H2O + two linked disacharide tetrapeptide and tripeptide murein units (uncrosslinked, middle of chain) ⇌ D-Alanine + two linked disacharide tripeptide murein units (uncrosslinked, middle of chain) | cytosol | 3.4.17.13 | - | -
D-alanine-poly(phosphoribitol) ligase | 45 ATP + 45 D-Alanine + Prenol-45n teichoic acid → 45 PPi + 45 AMP + Prenol-45n teichoic acid-alanine substituted | cytosol | 6.1.1.13 | - | -
murein D,D-endopeptidase (murein5px4p) (periplasm) | H2O + two disacharide linked murein units, pentapeptide crosslinked tetrapeptide (A2pm->D-ala) (middle of chain) ⇌ two linked disacharide pentapeptide and tetrapeptide murein units (uncrosslinked, middle of chain) | cytosol | - | - | -
ATP:5-dehydro-2-deoxy-D-gluconate 6-phosphotransferase | ATP + DKH ⇌ ADP + DKHP | cytosol | 2.7.1.92 | - | -
(R)-2-Hydroxyacid:NADP+ oxidoreductase | NADP + (S)-3-Sulfolactate ⇌ NADPH + H+ + 3-Sulfopyruvate | cytosol | 1.1.1.272 | - | -
nitric oxide, NAD(P)H2:oxygen oxidoreductase | NADH + 2 O2 + 2 NO → NAD + H+ + 2 Nitrate | cytosol | 1.14.12.17 | - | -
nitric oxide, NADPH2:oxygen oxidoreductase | NADPH + 2 O2 + 2 NO → NADP + H+ + 2 Nitrate | cytosol | 1.14.12.17 | - | -
L-serine:NADP+ 3-oxidoreductase | NADPH + H+ + 2-Aminomalonate semialdehyde → NADP + L-Serine | cytosol | 1.1.1.276 | - | -
Phosphatidylserine syntase (Ecoli) | L-Serine + CDP-diacylglycerol → CMP + phosphatidylserine (Ecoli) | cytosol | 2.7.8.8 | - | -
Phosphatidylserine decarboxylase (Ecoli) | H+ + phosphatidylserine (Ecoli) → CO2 + Phosphatidylethanolamine (Ecoli) | cytosol | 4.1.1.65 | - | -
rxn04866 | NADPH + H+ + GDP-4-keto-6-L-deoxygalactose → NADP + GDP-L-fucose | cytosol | 1.1.1.271 | - | -
GDP-L-fucose:beta-D-galactosyl-N-acetyl-D-glucosaminyl-R | GDP-L-fucose + 1,3-beta-D-Galactosyl-N-acetyl-D-glucosaminyl-R ⇌ GDP + 1,3-beta-D-Galactosyl-(alpha-1,4-L-fucosyl)-N-acetyl-D-glucosaminyl- R | cytosol | 2.4.1.65 | - | -
GDP-L-fucose:1,4-beta-D-galactosyl-N-acetyl-D-glucosaminyl-R | GDP-L-fucose + 1,4-beta-Galactosyl-N-acetyl-D-glucosaminyl-R ⇌ GDP + 1,4-beta-D-Galactosyl-(alpha-1,3-L-fucosyl)-N-acetyl-D-glucosaminyl- R | cytosol | 2.4.1.152 | - | -
GDP-L-fucose:beta-D-galactosyl-R 2-fucosyltransferase | GDP-L-fucose + beta-D-Galactosyl-R ⇌ GDP + alpha-L-Fucosyl-1,2-beta-D-galactosyl-R | cytosol | 2.4.1.69 | - | -
L-iditol:NAD+ 2-oxidoreductase | NADH + H+ + L-Sorbose → NAD + L-Iditol | cytosol | 1.1.1.14 | - | -
CoA:NADP+ oxidoreductase | NADPH + H+ + CoA-disulfide → NADP + 2 CoA | cytosol | 1.8.1.14 | - | -
5'-ribonucleotide phosphohydrolase | H2O + 5'-Ribonucleotide → Phosphate + H+ + Ribonucleoside | cytosol | 3.1.3.5 | - | -
D-glucitol:NADP+ oxidoreductase | NADPH + H+ + L-Sorbose → NADP + Sorbitol | cytosol | 1.1.1.289 | - | -
FACOAL140(ISO) | ATP + CoA + H+ + fa1 → PPi + AMP + fa1coa | cytosol | 6.2.1.3 | - | -
FACOAL150(anteiso) | ATP + CoA + H+ + fa4 → PPi + AMP + fa4coa | cytosol | 6.2.1.3 | - | -
FACOAL150(ISO) | ATP + CoA + H+ + fa3 → PPi + AMP + fa3coa | cytosol | 6.2.1.3 | - | -
FACOAL160(ISO) | ATP + CoA + H+ + fa6 → PPi + AMP + fa6coa | cytosol | 6.2.1.3 | - | -
FACOAL170(anteiso) | ATP + CoA + H+ + fa12 → PPi + AMP + fa12coa | cytosol | 6.2.1.3 | - | -
FACOAL170(ISO) | ATP + CoA + H+ + fa11 → PPi + AMP + fa11coa | cytosol | 6.2.1.3 | - | -
Aldehyde:NAD+ oxidoreductase | H2O + NAD + RCHO → NADH + Carboxylic acid + 2 H+ | cytosol | 1.2.1.3 | - | -
Acyl phosphate phosphohydrolase | H2O + Acyl phosphate → Phosphate + Carboxylic acid + 2 H+ | cytosol | 3.6.1.7 | - | -
3-Acylpyruvate acylhydrolase | H2O + 3-Acylpyruvate → Pyruvate + Carboxylic acid + H+ | cytosol | 3.7.1.5 | - | -
Secondary_alcohol:NAD+ oxidoreductase | NADH + H+ + Ketone → NAD + Secondary alcohol | cytosol | 1.1.1.1 | - | -
Orthophosphoric-monoester phosphohydrolase (alkaline optimum) | H2O + Phosphate monoester → Phosphate + Alcohol + H+ | cytosol | 3.1.3.1, 3.1.3.2 | - | -
Dethiobiotin:sulfur sulfurtransferase | 2 S-Adenosyl-L-methionine + S + Dethiobiotin → 2 L-Methionine + BIOT + 2 5'-Deoxyadenosine | cytosol | 2.8.1.6 | - | -
L-Histidinal:NAD+ oxidoreductase | 2 NADH + H+ + L-Histidine → H2O + 2 NAD + L-Histidinal | cytosol | 1.1.1.23 | - | -
(S)-2-Hydroxy-acid:oxygen 2-oxidoreductase | O2 + (S)-2-Hydroxyacid → H2O2 + 2-Oxo acid | cytosol | 1.1.3.15 | - | -
rxn05778 | NADH + NH3 + 2-Oxo acid → H2O + NAD + alpha-Amino acid | cytosol | 1.4.1.1, 1.4.1.2, 1.4.1.3, 1.4.1.4, 1.4.1.5, 1.4.1.7, 1.4.1.8, 1.4.1.9, 1.4.1.10, 1.4.1.12, 1.4.1.15, 1.4.1.19, 1.4.1.20 | - | -
rxn05779 | NADPH + NH3 + 2-Oxo acid → H2O + NADP + alpha-Amino acid | cytosol | 1.4.1.1, 1.4.1.2, 1.4.1.3, 1.4.1.4, 1.4.1.5, 1.4.1.7, 1.4.1.8, 1.4.1.9, 1.4.1.10, 1.4.1.12, 1.4.1.15, 1.4.1.19, 1.4.1.20 | - | -
triacylglycerol acylhydrolase | H2O + Triglyceride → Carboxylic acid + H+ + 1,2-Diacyl-sn-glycerol | cytosol | 3.1.1.3, 3.1.1.34, 3.1.1.79 | - | -
1,2-Diacyl-sn-glycerol acylhydrolase | H2O + 1,2-Diacyl-sn-glycerol → Carboxylic acid + H+ + 2-Glyceride | cytosol | 3.1.1.3 | - | -
1-Phosphatidyl-D-myo-inositol inositolphosphohydrolase | 1-Phosphatidyl-myo-inositol ⇌ D-myo-Inositol 1,2-cyclic phosphate + 1,2-Diacyl-sn-glycerol | cytosol | 4.6.1.13 | - | -
acyl-[acyl-carrier-protein]:NAD+ oxidoreductase | NADH + H+ + trans-2,3-Dehydroacyl-[acyl-carrier protein] → NAD + Acyl-[acyl-carrier protein] | cytosol | 1.3.1.9 | - | -
Acyl-[acyl-carrier protein]:NADP+ oxidoreductase (A-specific) | NADPH + H+ + trans-2,3-Dehydroacyl-[acyl-carrier protein] → NADP + Acyl-[acyl-carrier protein] | cytosol | 1.3.1.10, 1.3.1.39 | - | -
NADH:ubiquinone oxidoreductase | NADH + H+ + Q → NAD + QH2 | cytosol | 1.6.5.3 | - | -
ATP:protein-L-histidine N(pi)-phosphotransferase | ADP + H+ + Protein N-pros-phosphohistidine → ATP + Protein histidine | cytosol | 2.7.13.1 | - | -
N-Acyl-D-glucosamine 2-epimerase | N-Acyl-D-glucosamine ⇌ N-Acyl-D-mannosamine | cytosol | 5.1.3.8 | - | -
ATP:N-acyl-D-mannosamine 6-phosphotransferase | ATP + N-Acyl-D-mannosamine → ADP + N-Acyl-D-mannosamine 6-phosphate | cytosol | 2.7.1.60 | - | -
UDP-N-acetyl-D-glucosamine:phosphatidylinositol | UDP-N-acetylglucosamine + 1-Phosphatidyl-myo-inositol ⇌ UDP + N-Acetyl-D-glucosaminylphosphatidylinositol | cytosol | 2.4.1.198 | - | -
Hydorogen-peroxide:hydrogen-peroxide oxidoreductase | 2 O2 + 2 3-Hydroxyanthranilate → 2 H2O2 + 2 H+ + Cinnavalininate | cytosol | 1.11.1.6 | - | -